Path2Models BMID000000141367: Fatty acid biosynthesis
Organism: Methanobrevibacter ruminantium (strain ATCC 35063 / DSM 1093 / JCM 13430 / M1)
9 reactions and 3 genes.
The model assigns no subsystems; reactions are grouped by the KEGG pathway of their KEGG reaction, so a group may be only a fragment of its pathway. Arrows are two-way because the pipeline did not curate directions.

1. R07763 (MNXR192_i), EC 1.1.1.100
   H(+) + 3-Oxostearoyl-[acp] + NADPH <=> 3-Hydroxyoctadecanoyl-[acp] + NADP(+)  (intracellular)
   Genes: MRU_RS08150
   KEGG R07763

2. (3R)-3-Hydroxypalmitoyl-[acyl-carrier-protein]:NADP+ oxidoreductase (MNXR190_i), EC 1.1.1.100, 2.3.1.85, 2.3.1.86
   H(+) + 3-oxopalmitoyl-[acyl-carrier protein] + NADPH <=> (3R)-3-Hydroxypalmitoyl-[acyl-carrier protein] + NADP(+)  (intracellular)
   Genes: MRU_RS08150
   KEGG R04543

3. (3R)-3-Hydroxytetradecanoyl-[acyl-carrier-protein]:NADP+ oxidoreductase (MNXR188_i), EC 1.1.1.100, 2.3.1.85, 2.3.1.86
   H(+) + 3-Oxotetradecanoyl-[acp] + NADPH <=> (3R)-3-Hydroxytetradecanoyl-[acyl-carrier protein] + NADP(+)  (intracellular)
   Genes: MRU_RS08150
   KEGG R04566

4. (3R)-3-Hydroxydodecanoyl-[acyl-carrier-protein]:NADP+ oxidoreductase (MNXR186_i), EC 1.1.1.100, 2.3.1.85, 2.3.1.86
   H(+) + 3-Oxododecanoyl-[acp] + NADPH <=> (R)-3-Hydroxydodecanoyl-[acp] + NADP(+)  (intracellular)
   Genes: MRU_RS08150
   KEGG R04964

5. (3R)-3-Hydroxydecanoyl-[acyl-carrier-protein]:NADP+ oxidoreductase (MNXR185_i), EC 1.1.1.100, 2.3.1.85, 2.3.1.86
   H(+) + 3-Oxodecanoyl-[acp] + NADPH <=> (3R)-3-Hydroxydecanoyl-[acyl-carrier protein] + NADP(+)  (intracellular)
   Genes: MRU_RS08150
   KEGG R04534

6. (3R)-3-Hydroxyoctanoyl-[acyl-carrier-protein]:NADP+ oxidoreductase (MNXR196_i), EC 1.1.1.100, 2.3.1.85, 2.3.1.86
   H(+) + 3-Oxooctanoyl-[acp] + NADPH <=> (3R)-3-Hydroxyoctanoyl-[acyl-carrier protein] + NADP(+)  (intracellular)
   Genes: MRU_RS08150
   KEGG R04536

7. (3R)-3-Hydroxyhexanoyl-[acyl-carrier-protein]:NADP+ oxidoreductase (MNXR195_i), EC 1.1.1.100, 2.3.1.85, 2.3.1.86
   H(+) + 3-Oxohexanoyl-[acp] + NADPH <=> (R)-3-Hydroxyhexanoyl-[acp] + NADP(+)  (intracellular)
   Genes: MRU_RS08150
   KEGG R04953

8. (3R)-3-Hydroxybutanoyl-[acyl-carrier protein]:NADP+ oxidoreductase (MNXR15709_i), EC 1.1.1.100, 2.3.1.85, 2.3.1.86
   H(+) + acetoacetyl-[acyl-carrier protein] + NADPH <=> NADP(+) + (3R)-3-Hydroxybutanoyl-[acyl-carrier protein]  (intracellular)
   Genes: MRU_RS08150
   KEGG R04533

9. Palmitate:CoA ligase (AMP-forming) (MNXR2003_i), EC 6.2.1.12, 6.2.1.3
   diphosphate(3-) + AMP + palmitoyl-CoA <=> palmitate + CoA + ATP  (intracellular)
   Genes: MRU_RS05190 or MetaCyc_GHDG_1362_MONOMER
   KEGG R01280